One subsystem of AGORA2 Streptococcus mutans TCI 294, a genome-scale metabolic model of Streptococcus mutans TCI 294, version 2.01: 15 reactions and 14 genes.

- 5-hydroxy-L-tryptophan + H+ → CO2 + Serotonin in the cytosol. 5-Hydroxy-L-Tryptophan Decarboxy-Lyase (EC 4.1.1.28), encoded by KCE_RS0103205 or WP_002274006.1. MetaNetX MNXR95078.
- 5-hydroxykynurenine + H+ → 5-Hydroxykynurenamine + CO2 in the cytosol. 5-Hydroxykynurenamine Decarboxy-Lyase (EC 4.1.1.28), encoded by KCE_RS0103205 or WP_002274006.1. MetaNetX MNXR279.
- 2 Acetyl-CoA ⇌ Acetoacetyl-CoA + CoA in the cytosol. Acetyl Coenzyme A C-Acetyltransferase (EC 2.3.1.9), no gene assigned. Rhea 21039; KEGG R00238; MetaNetX MNXR95194.
- chorismate + L-glutamine → anthranilate + L-glutamate + H+ + Pyruvate in the cytosol. anthranilate synthase (EC 4.1.3.27), encoded by KCE_RS0102400 and KCE_RS0102405. MetaNetX MNXR32743.
- anthranilate + 5-Phospho-alpha-D-ribose 1-diphosphate → Diphosphate + N-(5-Phospho-D-ribosyl)anthranilate in the cytosol. anthranilate phosphoribosyltransferase (EC 2.4.2.18), encoded by trpD or KCE_RS0102410. MetaNetX MNXR68365.
- N-(5-Phospho-D-ribosyl)anthranilate ⇌ 1-(2-Carboxyphenylamino)-1-deoxy-D-ribulose 5-phosphate in the cytosol. phosphoribosylanthranilate isomerase (EC 5.3.1.24), encoded by KCE_RS0102420. MetaNetX MNXR4422.
- 1-(2-Carboxyphenylamino)-1-deoxy-D-ribulose 5-phosphate + H+ → C-(3-Indolyl)-glycerol 3-phosphate + CO2 + H2O in the cytosol. indole-3-glycerol-phosphate synthase (EC 4.1.1.48), encoded by KCE_RS0102415. MetaNetX MNXR3091.
- C-(3-Indolyl)-glycerol 3-phosphate + L-serine → Glyceraldehyde 3-phosphate + H2O + L-tryptophan in the cytosol. tryptophan synthase (indoleglycerol phosphate) (EC 4.2.1.20), encoded by KCE_RS0102425 and KCE_RS0102430. MetaNetX MNXR7565.
- C-(3-Indolyl)-glycerol 3-phosphate ⇌ Glyceraldehyde 3-phosphate + Indole in the cytosol. (1S,2R)-1-C-(indol-3-yl)glycerol 3-phosphate (EC 4.2.1.20), encoded by KCE_RS0102425 and KCE_RS0102430. MetaNetX MNXR9546.
- Indole + L-serine → H2O + L-tryptophan in the cytosol. tryptophan synthase (indole) (EC 4.2.1.122, 4.2.1.20), encoded by KCE_RS0102430 and KCE_RS0102425.
- H+ + L-tryptophan → CO2 + Tryptamine in the cytosol. L-Tryptophan Decarboxy-Lyase (EC 4.1.1.28), encoded by WP_002274006.1 or KCE_RS0103205. Rhea 30342; KEGG R00685; MetaNetX MNXR101250.
- chorismate + Ammonium → anthranilate + H2O + H+ + Pyruvate in the cytosol. anthranilate synthase 2 (EC 4.1.3.27), encoded by KCE_RS0102405 and KCE_RS0102400. MetaNetX MNXR81688.
- 5-(beta-Formylethyl)-4,6-dihydroxypicolinate + H2O + NADP+ ⇌ 5-(beta-Carboxyethyl)-4,6-dihydroxypicolinate + 2 H+ + NADPH in the cytosol. 5-(2-Formylethyl)-4,6-dihydroxypicolinate: NADP+ Oxidoreductase, encoded by KCE_RS0104415 or I6L88_RS04405.
- 5-(beta-Formylethyl)-4,6-dihydroxypicolinate + H2O + NAD+ ⇌ 5-(beta-Carboxyethyl)-4,6-dihydroxypicolinate + 2 H+ + NADH in the cytosol. 5-(2-Formylethyl)-4,6-dihydroxypicolinate: NAD+ Oxidoreductase, encoded by I6L88_RS04405 or KCE_RS0104415.
- 3-Hydroxy-L-glutamate + H+ ⇌ 4-Amino-3-hydroxybutanoate + CO2 in the cytosol. 3-Hydroxy-L-glutamate 1-carboxy-lyase, encoded by WP_019321131.1 or KCE_RS0100565.

Subsystem: Tryptophan metabolism